EMBL GEMs Helicobacter fennelliae MRY12 0050: Transport, extracellular
Organism: Helicobacter fennelliae MRY12 0050
16 reactions and 8 genes.
The model file names no subsystems; reactions are grouped by the subsystem or pathway that their identifiers have in BiGG, VMH, KEGG or MetaCyc, so a group may be only a fragment of its pathway.

1. 4 aminobutyrate reversible transport in via proton symport (ABUTt2r)
   4-Aminobutanoate [extracellular space] + H+ [extracellular space] ⇌ 4-Aminobutanoate [cytosol] + H+ [cytosol]

2. Acetaldehyde reversible transport (ACALDt)
   Acetaldehyde [extracellular space] ⇌ Acetaldehyde [cytosol]
   Genes: none (spontaneous)

3. 2 oxoglutarate reversible transport via symport (AKGt2r)
   2-Oxoglutarate [extracellular space] + H+ [extracellular space] ⇌ 2-Oxoglutarate [cytosol] + H+ [cytosol]
   Genes: WP_081714915.1

4. Benzoate transport (diffusion) (BZt)
   Benzoate [extracellular space] ⇌ Benzoate [cytosol]
   Genes: none (spontaneous)

5. Citrate transport via succinate antiport (CITt7)
   Succinate [cytosol] + Citrate [extracellular space] → Citrate [cytosol] + Succinate [extracellular space]
   Genes: WP_023948592.1

6. CO2 transporter via diffusion (CO2t)
   CO2 [extracellular space] ⇌ CO2 [cytosol]
   Genes: none (spontaneous)

7. H2O transport via diffusion (H2Ot)
   H2O [extracellular space] ⇌ H2O [cytosol]
   Genes: none (spontaneous)

8. H2St
   Hydrogen sulfide [extracellular space] ⇌ Hydrogen sulfide [cytosol]
   Genes: none (spontaneous)

9. Potassium reversible transport  via proton symport (Kt2r)
   H+ [extracellular space] + Potassium [extracellular space] → H+ [cytosol] + Potassium [cytosol]
   Genes: WP_023947618.1

10. Mannose-6-phosphate transport via phosphate antiport (MAN6Pt6_2)
   2 Phosphate [cytosol] + D-Mannose 6-phosphate [extracellular space] → D-Mannose 6-phosphate [cytosol] + 2 Phosphate [extracellular space]

11. Methanol diffusion (MEOHt2)
   Methanol [extracellular space] ⇌ Methanol [cytosol]

12. Sodium proton antiporter  HNA is 11 (NAt3_1)
   Sodium [cytosol] + H+ [extracellular space] → H+ [cytosol] + Sodium [extracellular space]
   Genes: WP_023947933.1 or WP_023948495.1 or WP_034549265.1

13. Ammonia reversible transport (NH4t)
   Ammonium [extracellular space] ⇌ Ammonium [cytosol]
   Genes: WP_023945933.1 (can also be spontaneous)

14. O2 transport  diffusion (O2t)
   O2 [extracellular space] ⇌ O2 [cytosol]
   Genes: none (spontaneous)

15. Na+/Proline-L symporter (PROt4)
   Sodium [extracellular space] + L-Proline [extracellular space] → Sodium [cytosol] + L-Proline [cytosol]
   Genes: WP_023949367.1

16. Pyridoxine transport via diffusion (PYDXNtr)
   Pyridoxine [extracellular space] ⇌ Pyridoxine [cytosol]